One subsystem of Leaf299 (apachecolab/GEM-Generation-Pipeline), a genome-scale metabolic model of an organism or community that the file does not name: 3 reactions and 3 genes.

1. Adenosine 5'-phosphosulfate reductase;, EC 1.8.4.10
   Adenosine 5'-phosphosulfate + Reduced thioredoxin → AMP + 2 H+ + Sulfite + Oxidized thioredoxin  (cytosol)
   Genes: WP_055784535.1 or WP_055790463.1
   MetaNetX MNXR152999

2. Sulfite reductase
   5 H+ + 3 NADH + Sulfite → 3 H_2O + Hydrogen sulfide + 3 NAD+  (cytosol)
   KEGG R10146; MetaNetX MNXR104457

3. Phosphoadenylyl-sulfate reductase (thioredoxin), EC 1.8.4.8
   3'-Phosphoadenylyl sulfate + Reduced thioredoxin → 2 H+ + Adenosine 3',5'-bisphosphate + Sulfite + Oxidized thioredoxin  (cytosol)
   Genes: WP_055784535.1 or WP_055790463.1 or WP_055794900.1
   MetaNetX MNXR145903

Genes: WP_055784535.1, WP_055790463.1, WP_055794900.1

Subsystem: Sulfur metabolism